Propanoate metabolism in an organism or community that the file does not name
Subsystem of SRR9206127.asm1 (Gibbons-Lab/2021_microbiome_course_data), a genome-scale metabolic model of an organism or community that the file does not name. It holds 4 reactions and 2 genes.
The model file names no subsystems; reactions are grouped by the subsystem or pathway that their identifiers have in BiGG, VMH, KEGG or MetaCyc, so a group may be only a fragment of its pathway.

reaction | equation | compartment | EC | gene rule | PMID
Acetyl-CoA synthase (propionate) | ATP + Coenzyme A + Propionate (n-C3:0) -> AMP + Propanoyl-CoA + Diphosphate | cytosol | 6.2.1.17 | k141_1_140 | -
PACPT_1 | Coenzyme A + Propionyladenylate <-> AMP + Propanoyl-CoA | cytosol | - | k141_1_140 | -
Propionyl-CoA carboxylase | ATP + Bicarbonate + Propanoyl-CoA -> ADP + H+ + (S)-Methylmalonyl-CoA + Phosphate | cytosol | 6.4.1.3 | k141_59_104 | -
APAT_1 | ATP + Propionate (n-C3:0) <-> Propionyladenylate + Diphosphate | cytosol | - | k141_1_140 | -